Adenosylcobalamin Salvage from Cobinamide (SMP0453554)

Organism: Klebsiella pneumoniae subsp. pneumoniae MGH 78578
Category: Metabolite Pathway / Metabolic
Propagated by homology from SMP0001898

Summary
Cobinamide is incorporated from the extracellular space through a transport system into the cytosol. Once inside the cytosol, cobinamide interacts with ATP through a cobinamide adenosyl transferase resulting in the release of a triphosphate and an adenosylcobinamide. The latter compound is then phosphorylated through an ATP-dependent cobinamide kinase resulting in the release of ADP, a hydrogen ion and adenosyl-cobinamide phosphate. This last compound then interacts with GTP and a hydrogen ion through a cobinamide-P guanylyltransferase resulting in the release of a pyrophosphate and an adenosylcobinamide-GDP. A dimethylbenzimidazole interacts with a nicotinate D-ribonucleotide through a nicotinate-nucleotide dimethylbenzumidazole phosphoribosyltransferase resulting in the release of a nicotinate, a hydrogen ion and an alpha-ribazole 5' phosphate. The adenosylcobinamide-GDP and the alpha-ribazole 5' phosphate interact together through a cobalamin 5' phosphate synthase resulting in the release of a hydrogen ion, a GMP and Adenosylcobalamin 5'-phosphate. The latter compound then interacts with a water molecule through an adenosylcbalamin 5' phosphate phosphatase resulting in the release of a phosphate and a coenzyme B12. Likewise a cobalamin molecule can interact with ATP through a cobalamin adenosyltransferase resulting in the release of a triphosphate and a coenzyme B12